Aminosugar metabolism in Escherichia coli P0304777 3
Subsystem of AGORA2 Escherichia coli P0304777 3, a genome-scale metabolic model of Escherichia coli P0304777 3, version 2.01. It holds 13 reactions and 14 genes.

1. N-Acetylneuraminate lyase (ACNML), EC 4.1.3.3
   N-acetylneuraminate => N-acetyl-D-mannosamine + Pyruvate  (cytosol)
   Genes: ECP03047773_RS05980
   Rhea 23299; KEGG R01811; MetaNetX MNXR95296

2. N-Acetyl-D-Mannosamine Kinase (AMANK), EC 2.7.1.60
   N-acetyl-D-mannosamine + ATP => N-acetyl-D-mannosamine 6-phosphate(2-) + ADP + proton  (cytosol)
   Genes: ECP03047773_RS05995
   Rhea 25256; KEGG R02705; MetaNetX MNXR95805

3. N-acetylmannosamine 6-phosphate epimerase (AMANAPEr), EC 5.1.3.9
   N-acetyl-D-mannosamine 6-phosphate(2-) <=> N-acetyl-D-glucosamine 6-phosphate(2-)  (cytosol)
   Genes: ECP03047773_RS05990
   MetaNetX MNXR81674

4. N-Acetylglucosamine-6-Phosphate Deacetylase (AGDC), EC 3.5.1.25
   N-acetyl-D-glucosamine 6-phosphate(2-) + Water => Acetate + D-Glucosamine 6-phosphate  (cytosol)
   Genes: ECP03047773_RS19175
   Rhea 22939; KEGG R02059; MetaNetX MNXR95528

5. Glucosamine-6-Phosphate Deaminase (G6PDA), EC 3.5.99.6
   D-Glucosamine 6-phosphate + Water => D-Fructose 6-phosphate + Ammonium  (cytosol)
   Genes: ECP03047773_RS19170
   Rhea 12175; KEGG R00765; MetaNetX MNXR99905

6. Glutamine-Fructose-6-Phosphate Transaminase (GF6PTA), EC 2.6.1.16
   D-Fructose 6-phosphate + L-glutamine => D-Glucosamine 6-phosphate + L-glutamate  (cytosol)
   Genes: 1116165.3.4368.peg
   MetaNetX MNXR100107

7. UDP-N-acetyl-D-glucosamine 2-epimerase (Hydrolysis) (UAG2EMA), EC 3.2.1.183, 5.1.3.14, 5.1.3.7
   Water + UDP-N-acetyl-alpha-D-glucosamine(2-) <=> N-acetyl-D-mannosamine + proton + UDP  (cytosol)
   Genes: ECP03047773_RS03240
   KEGG R00414; MetaNetX MNXR105025

8. UDP-N-Acetylglucosamine Diphosphorylase (UAGDP), EC 2.7.7.23
   N-Acetyl-D-glucosamine 1-phosphate + proton + UTP => Diphosphate + UDP-N-acetyl-alpha-D-glucosamine(2-)  (cytosol)
   Genes: 1116165.3.4369_5_4.peg
   MetaNetX MNXR105033

9. UDP-N-acetylglucosamine 2-epimerase (UAG2E), EC 5.1.3.14
   UDP-N-acetyl-alpha-D-glucosamine(2-) <=> UDP-N-acetyl-D-mannosamine  (cytosol)
   Genes: ECP03047773_RS03240
   MetaNetX MNXR55976

10. UDP-N-acetyl-D-mannosamine oxidoreductase (UACMAMO), EC 1.1.1.336
   Water + 2 Nicotinamide adenine dinucleotide + UDP-N-acetyl-D-mannosamine => 3 proton + 2 Nicotinamide adenine dinucleotide - reduced + UDP-N-acetyl-D-mannosaminouronate  (cytosol)
   Genes: ECP03047773_RS03235
   MetaNetX MNXR55975

11. UDP-N-Acetylglucosamine 4-Epimerase (UAG4E), EC 5.1.3.7
   UDP-N-acetyl-alpha-D-glucosamine(2-) <=> UDP-N-acetyl-D-galactosamine(2-)  (cytosol)
   Genes: ECP03047773_RS19010 or (ECP03047773_RS19010 or ECP03047773_RS12225 or ECP03047773_RS12235)
   MetaNetX MNXR55978

12. UDP-N-acetylglucosamine acyltransferase (UAGAAT), EC 2.3.1.129
   (R)-3-Hydroxytetradecanoyl-[acyl-carrier protein] + UDP-N-acetyl-alpha-D-glucosamine(2-) <=> acyl carrier protein + UDP-3-O-(3-hydroxytetradecanoyl)-N-acetylglucosamine  (cytosol)
   Genes: ECP03047773_RS21345
   MetaNetX MNXR38095

13. UDP-N-acetylglucosamine 1-carboxyvinyltransferase (EC 2.5.1.7) (UAGCVT_r)
   Phosphoenolpyruvate + UDP-N-acetyl-alpha-D-glucosamine(2-) <=> hydrogenphosphate + UDP-N-acetyl-3-O-(1-carboxyvinyl)-D-glucosamine  (cytosol)
   Genes: ECP03047773_RS06130
   MetaNetX MNXR55980

Genes: ECP03047773_RS05980, ECP03047773_RS19175, ECP03047773_RS05990, ECP03047773_RS05995, ECP03047773_RS19170, 1116165.3.4368.peg, ECP03047773_RS03235, ECP03047773_RS03240, ECP03047773_RS19010, ECP03047773_RS12225, ECP03047773_RS12235, ECP03047773_RS21345, ECP03047773_RS06130, 1116165.3.4369_5_4.peg